One subsystem of EMBL GEMs Brevundimonas subvibrioides ATCC 15264, a genome-scale metabolic model of Brevundimonas subvibrioides ATCC 15264: 48 reactions and 26 genes.
The model file names no subsystems; reactions are grouped by the subsystem or pathway that their identifiers have in BiGG, VMH, KEGG or MetaCyc, so a group may be only a fragment of its pathway.

1. 2 Phosphoglycolate transport inout via proton symport
   H+ [extracellular space] + 2-Phosphoglycolate [extracellular space] ⇌ 2-Phosphoglycolate [cytosol] + H+ [cytosol]

2. Adenosine transport in via proton symport
   Adenosine [extracellular space] + H+ [extracellular space] → Adenosine [cytosol] + H+ [cytosol]
   Genes: WP_013270227.1

3. L asparagine reversible transport via proton symport
   L-Asparagine [extracellular space] + H+ [extracellular space] ⇌ L-Asparagine [cytosol] + H+ [cytosol]

4. L aspartate reversible transport via proton symport
   L-Aspartate [extracellular space] + H+ [extracellular space] ⇌ L-Aspartate [cytosol] + H+ [cytosol]
   Genes: WP_013269331.1

5. Calcium transport inout via proton antiporter
   Calcium [cytosol] + H+ [extracellular space] ⇌ H+ [cytosol] + Calcium [extracellular space]

6. Cadminum transport out via antiport
   Cadmium [cytosol] + H+ [extracellular space] + Potassium [extracellular space] → H+ [cytosol] + Potassium [cytosol] + Cadmium [extracellular space]

7. Citrate transport in via Mn complex
   Citrate [extracellular space] + H+ [extracellular space] + Mn2+ [extracellular space] → Citrate [cytosol] + H+ [cytosol] + Mn2+ [cytosol]

8. Citrate transport in via Ni complex
   Citrate [extracellular space] + H+ [extracellular space] + Nickel [extracellular space] → Citrate [cytosol] + H+ [cytosol] + Nickel [cytosol]

9. Citrate transport in via Zn complex
   Citrate [extracellular space] + H+ [extracellular space] + Zinc [extracellular space] → Citrate [cytosol] + H+ [cytosol] + Zinc [cytosol]

10. Copper export via ATPase, EC 3.6.3.4
   ATP [cytosol] + Cu2+ [cytosol] + H2O [cytosol] → ADP [cytosol] + H+ [cytosol] + Phosphate [cytosol] + Cu2+ [extracellular space]
   Genes: WP_013269081.1 or WP_013269083.1

11. Cys Gly transport in via symport
   Cys-Gly [extracellular space] + H+ [extracellular space] → Cys-Gly [cytosol] + H+ [cytosol]

12. Cytidine transport in via proton symport
   Cytidine [extracellular space] + H+ [extracellular space] → Cytidine [cytosol] + H+ [cytosol]
   Genes: WP_013270227.1

13. Dodecanoate transport via proton symport
   Dodecanoate (n-C12:0) [periplasm] + H+ [periplasm] → Dodecanoate (n-C12:0) [cytosol] + H+ [cytosol]

14. Dextrin transport in via proton symport
   H+ [extracellular space] + Dextrin [extracellular space] → H+ [cytosol] + Dextrin [cytosol]

15. Iron (II) transport via ABC system
   ATP [cytosol] + H2O [cytosol] + Fe2+ [extracellular space] → ADP [cytosol] + Fe2+ [cytosol] + H+ [cytosol] + Phosphate [cytosol]
   Genes: WP_013268903.1 or WP_013270676.1

16. Iron (III) transport via ABC system, EC 3.6.3.30
   ATP [cytosol] + H2O [cytosol] + Fe3+ [extracellular space] → ADP [cytosol] + Fe3+ [cytosol] + H+ [cytosol] + Phosphate [cytosol]
   Genes: WP_013270676.1

17. Iron  III  dicitrate transport via ABC system
   ATP [cytosol] + H2O [cytosol] + 2 Citrate [extracellular space] + Fe3+ [extracellular space] → ADP [cytosol] + 2 Citrate [cytosol] + Fe3+ [cytosol] + H+ [cytosol] + Phosphate [cytosol]
   Genes: WP_013270077.1

18. D-fructose transport via PEP:Pyr PTS
   Phosphoenolpyruvate [cytosol] + D-Fructose [extracellular space] → D-Fructose 1-phosphate [cytosol] + Pyruvate [cytosol]
   Genes: WP_013268198.1 or (WP_013267682.1 and WP_013268198.1 and WP_083777579.1)

19. D-fructose transport in via proton symport (periplasm)
   D-Fructose [periplasm] + H+ [periplasm] → D-Fructose [cytosol] + H+ [cytosol]
   Genes: WP_013270351.1

20. D-galactonate transport via proton symport, reversible
   D-Galactonate [extracellular space] + H+ [extracellular space] ⇌ D-Galactonate [cytosol] + H+ [cytosol]
   Genes: WP_013269439.1

21. Galactarate transport in via proton symport
   H+ [extracellular space] + D Galactarate [extracellular space] → H+ [cytosol] + D Galactarate [cytosol]

22. D galactose transport in via proton symport
   D-Galactose [extracellular space] + H+ [extracellular space] → D-Galactose [cytosol] + H+ [cytosol]
   Genes: WP_013270337.1

23. D-galacturonate transport via proton symport, reversible
   D-Galacturonate [extracellular space] + H+ [extracellular space] ⇌ D-Galacturonate [cytosol] + H+ [cytosol]
   Genes: WP_013270303.1

24. D-glucuronate transport via proton symport, reversible
   D-Glucuronate [extracellular space] + H+ [extracellular space] ⇌ D-Glucuronate [cytosol] + H+ [cytosol]
   Genes: WP_013270303.1

25. L glutamate transport via proton symport  reversible
   L-Glutamate [extracellular space] + H+ [extracellular space] ⇌ L-Glutamate [cytosol] + H+ [cytosol]
   Genes: WP_013269331.1 or WP_041761438.1

26. Na+/glutamate symport
   L-Glutamate [extracellular space] + Sodium [extracellular space] → L-Glutamate [cytosol] + Sodium [cytosol]
   Genes: WP_041761438.1

27. Glycine betaine transport via proton symport, reversible
   Glycine betaine [extracellular space] + H+ [extracellular space] ⇌ Glycine betaine [cytosol] + H+ [cytosol]

28. Hexadecanoate transport via proton symport
   H+ [extracellular space] + Hexadecanoate (n-C16:0) [extracellular space] → H+ [cytosol] + Hexadecanoate (n-C16:0) [cytosol]
   Genes: WP_013270515.1

29. Hexadecanoate transport via proton symport
   H+ [periplasm] + Hexadecanoate (n-C16:0) [periplasm] → H+ [cytosol] + Hexadecanoate (n-C16:0) [cytosol]
   Genes: WP_013269793.1 or WP_013270515.1

30. Hexanesulfonate transport via ABC system
   ATP [cytosol] + H2O [cytosol] + Hexanesulfonate [extracellular space] → ADP [cytosol] + H+ [cytosol] + Phosphate [cytosol] + Hexanesulfonate [cytosol]

31. Mercury transport
   Hg2+ [extracellular space] ⇌ Hg2+ [cytosol]

32. L lysine transport out via proton antiport reversible
   L-Lysine [cytosol] + H+ [extracellular space] → H+ [cytosol] + L-Lysine [extracellular space]
   Genes: WP_013267696.1

33. MALTHPabc
   ATP [cytosol] + H2O [cytosol] + Maltoheptaose [extracellular space] → ADP [cytosol] + H+ [cytosol] + Maltoheptaose [cytosol] + Phosphate [cytosol]

34. Malate transport via diffusion (periplasm to cytosol)
   H+ [periplasm] + L-Malate [periplasm] ⇌ H+ [cytosol] + L-Malate [cytosol]

35. L-methionine transport via ABC system
   ATP [cytosol] + H2O [cytosol] + L-Methionine [extracellular space] → ADP [cytosol] + H+ [cytosol] + L-Methionine [cytosol] + Phosphate [cytosol]
   Genes: WP_013269583.1 and WP_013269584.1 and WP_013269585.1

36. L methionine S oxide transport via ABC system
   ATP [cytosol] + H2O [cytosol] + L Methionine S oxide [extracellular space] → ADP [cytosol] + H+ [cytosol] + Phosphate [cytosol] + L Methionine S oxide [cytosol]
   Genes: WP_013269583.1 and WP_013269584.1 and WP_013269585.1

37. Magnesium transport in/out via permease (no H+)
   Magnesium [extracellular space] → Magnesium [cytosol]
   Genes: WP_013269807.1

38. Sodium proton antiporter (H:NA is 2)
   Sodium [cytosol] + 2 H+ [extracellular space] → 2 H+ [cytosol] + Sodium [extracellular space]
   Genes: WP_013268254.1

39. Octadecanoate transport via proton symport
   H+ [extracellular space] + Octadecanoate (n-C18:0) [extracellular space] → H+ [cytosol] + Octadecanoate (n-C18:0) [cytosol]
   Genes: WP_013270515.1

40. Octadecenoate transport via proton symport
   H+ [periplasm] + Octadecenoate (n-C18:1) [periplasm] → H+ [cytosol] + Octadecenoate (n-C18:1) [cytosol]

41. Pdima translocase
   Phthiocerol dimycocerosate A (Mtb) [cytosol] → Phthiocerol dimycocerosate A (Mtb) [extracellular space]

42. Phosphate transport via ABC system, EC 3.6.3.27
   ATP [cytosol] + H2O [cytosol] + Phosphate [extracellular space] → ADP [cytosol] + H+ [cytosol] + 2 Phosphate [cytosol]
   Genes: WP_083777590.1

43. SKMt2
   H+ [extracellular space] + Shikimate [extracellular space] ⇌ H+ [cytosol] + Shikimate [cytosol]
   Genes: WP_013269933.1

44. Sulfate transport in via proton symport
   H+ [extracellular space] + Sulfate [extracellular space] → H+ [cytosol] + Sulfate [cytosol]
   Genes: WP_013268430.1

45. Spermidine transport via ABC system, EC 3.6.3.31
   ATP [cytosol] + H2O [cytosol] + Spermidine [extracellular space] → ADP [cytosol] + H+ [cytosol] + Phosphate [cytosol] + Spermidine [cytosol]

46. Sulfur diffusion
   Sulfur [extracellular space] ⇌ Sulfur [cytosol]
   Genes: none (spontaneous)

47. Thymidine transport in via proton symport
   H+ [extracellular space] + Thymidine [extracellular space] → H+ [cytosol] + Thymidine [cytosol]
   Genes: WP_013270227.1

48. Tetradecanoate transport via proton symport
   H+ [extracellular space] + Tetradecanoate (n-C14:0) [extracellular space] → H+ [cytosol] + Tetradecanoate (n-C14:0) [cytosol]
   Genes: WP_013270515.1

Genes: WP_013270227.1, WP_013269331.1, WP_013269081.1, WP_013269083.1, WP_013268903.1, WP_013270676.1, WP_013270077.1, WP_013268198.1, WP_013267682.1, WP_083777579.1, WP_013270351.1, WP_013269439.1, WP_013270337.1, WP_013270303.1, WP_041761438.1, WP_013270515.1, WP_013269793.1, WP_013267696.1, WP_013269583.1, WP_013269584.1, WP_013269585.1, WP_013269807.1, WP_013268254.1, WP_083777590.1, WP_013269933.1, WP_013268430.1

Subsystem: Transport